One subsystem of BackhedF 2015 SID1 4M bin 20 (danielan49378-dotcom/spatial-dfba-microbiome), a genome-scale metabolic model of an organism or community that the file does not name: 114 reactions and 8 genes.
The model file names no subsystems; reactions are grouped by the subsystem or pathway that their identifiers have in BiGG, VMH, KEGG or MetaCyc, so a group may be only a fragment of its pathway.

1. Lysophospholipase L1 (2-acylglycerophosphotidate, n-C12:0)
   1-Dodecanoyl-Glycero-3-Phosphate + H2O -> Laurate + Glycerol 3-phosphate + H+  (cytosol)
   Genes: BackhedF_2015__SID1_4M__bin.20.fa.RAST.CDS.1442

2. Glycerol-3-phosphate acyltransferase (C18:0), EC 2.3.1.15
   Glycerol 3-phosphate + Octadecanoyl-ACP (n-C18:0ACP) -> 1-octadecanoyl-sn-glycerol 3-phosphate + Acyl carrier protein  (cytosol)

3. 2-methylbutanoyl-CoA[acyl-carrier-protein] transferase
   (R)2-methylbutyrylCoA + Acyl carrier protein <-> 2-methylbutanoyl-ACP,2-methylbutyryl-ACP + CoA  (cytosol)

4. 14-methyl-hexa-decanoyl-ACP[acyl-carrier-protein] transferase
   14-methyl-hexa-decanoyl-ACP + CoA <-> Acyl carrier protein + Fa12coa,Anteiso-C17:0 CoA Anteisoheptadecanoyl-CoA  (cytosol)

5. 15-methyl-hexa-decanoyl-ACP[acyl-carrier-protein] transferase
   15-methyl-hexa-decanoyl-ACP + CoA <-> Acyl carrier protein + Fa11coa, Iso-C17:0 CoA Isoheptadecanoyl-CoA  (cytosol)

6. 3-methylbutanoyl-CoA[acyl-carrier-protein] transferase
   Acyl carrier protein + Isovaleryl-CoA <-> 3-methylbutanoyl-ACP,isovaleryl-ACP + CoA  (cytosol)

7. Stearyl-ACP[acyl-carrier-protein] transferase
   CoA + Octadecanoyl-ACP (n-C18:0ACP) <-> Acyl carrier protein + Stearoyl-CoA (n-C18:0CoA)  (cytosol)

8. Stearoyl-1-acylglycerol-3-phosphate O-acyltransferase
   1-octadecanoyl-sn-glycerol 3-phosphate + Stearoyl-CoA (n-C18:0CoA) -> CoA + 1,2-dioctadecanoyl-sn-glycerol 3-phosphate  (cytosol)
   Genes: BackhedF_2015__SID1_4M__bin.20.fa.RAST.CDS.1222 or BackhedF_2015__SID1_4M__bin.20.fa.RAST.CDS.1461

9. CDP-diacylglycerol synthetase (n-C18:0), EC 2.7.7.41
   CTP + H+ + 1,2-dioctadecanoyl-sn-glycerol 3-phosphate -> CDP-1,2-dioctadecanoylglycerol + Diphosphate  (cytosol)
   Genes: BackhedF_2015__SID1_4M__bin.20.fa.RAST.CDS.679

10. Phosphatidylglycerol synthase (n-C18:0), EC 2.7.8.5
   CDP-1,2-dioctadecanoylglycerol + Glycerol 3-phosphate -> CMP + H+ + Phosphatidylglycerophosphate (dioctadecanoyl, n-C18:0)  (cytosol)
   Genes: BackhedF_2015__SID1_4M__bin.20.fa.RAST.CDS.1321 or BackhedF_2015__SID1_4M__bin.20.fa.RAST.CDS.322

11. Phosphatidylglycerol phosphate phosphatase (n-C18:0), EC 3.1.3.27
   H2O + Phosphatidylglycerophosphate (dioctadecanoyl, n-C18:0) -> Phosphatidylglycerol (dioctadecanoyl, n-C18:0) + phosphate  (cytosol)

12. Stearoyl-cardiolipin synthase
   2 Phosphatidylglycerol (dioctadecanoyl, n-C18:0) <-> Cardiolipin (tetraoctadecanoyl, n-C18:0) + Glycerol  (cytosol)

13. Anteisoheptadecanoyl-cardiolipin synthase
   2 Phosphatidylglycerol (14-methyl-hexadecanoyl, anteiso-C17) <-> Cardiolipin (14-methyl-hexadecanoyl, anteiso-C17) + Glycerol  (cytosol)

14. Isoheptadecanoyl-cardiolipin synthase
   2 Phosphatidylglycerol (15-methyl-hexadecanoyl, iso-C17) <-> Cardiolipin (15-methyl-hexadecanoyl, iso-C17) + Glycerol  (cytosol)

15. Phosphatidylserine syntase (n-C18:0), EC 2.7.8.8
   CDP-1,2-dioctadecanoylglycerol + L-serine -> CMP + H+ + Phosphatidylserine (dioctadecanoyl, n-C18:0)  (cytosol)

16. Phosphatidylserine decarboxylase (n-C18:0), EC 4.1.1.65
   H+ + Phosphatidylserine (dioctadecanoyl, n-C18:0) -> CO2 + Phosphatidylethanolamine (dioctadecanoyl, n-C18:0)  (cytosol)

17. Phosphatidate phosphatase (n-C18:0)
   H2O + 1,2-dioctadecanoyl-sn-glycerol 3-phosphate -> 1,2-Diacyl-sn-glycerol (dioctadecanoyl, n-C18:0) + phosphate  (cytosol)

18. Isoheptadecanoyl-1-acylglycerol-3-phosphate O-acyltransferase
   1-isoheptadecanoyl-sn-glycerol 3-phosphate (15-methyl-hexadecanoyl, iso-C17) + Fa11coa, Iso-C17:0 CoA Isoheptadecanoyl-CoA -> CoA + 1,2-diisoheptadecanoyl-sn-glycerol 3-phosphate (15-methyl-hexadecanoyl, iso-C17)  (cytosol)
   Genes: BackhedF_2015__SID1_4M__bin.20.fa.RAST.CDS.1222 or BackhedF_2015__SID1_4M__bin.20.fa.RAST.CDS.1461

19. Isoheptadecanoyl-phosphatidate cytidylyltransferase
   CTP + H+ + 1,2-diisoheptadecanoyl-sn-glycerol 3-phosphate (15-methyl-hexadecanoyl, iso-C17) -> CDP-1,2-diisoheptadecanoylglycerol (15-methyl-hexadecanoyl, iso-C17) + Diphosphate  (cytosol)
   Genes: BackhedF_2015__SID1_4M__bin.20.fa.RAST.CDS.679

20. Isoheptadecanoyl-CDPdiacylglycerolsn-glycerol-3-phosphate 3-phosphatidyltransferase
   CDP-1,2-diisoheptadecanoylglycerol (15-methyl-hexadecanoyl, iso-C17) + Glycerol 3-phosphate -> CMP + H+ + Phosphatidylglycerophosphate (15-methyl-hexadecanoyl, iso-C17)  (cytosol)
   Genes: BackhedF_2015__SID1_4M__bin.20.fa.RAST.CDS.322 or BackhedF_2015__SID1_4M__bin.20.fa.RAST.CDS.1321

21. Isoheptadecanoyl-Phosphatidylglycerophosphate phosphohydrolase
   H2O + Phosphatidylglycerophosphate (15-methyl-hexadecanoyl, iso-C17) -> Phosphatidylglycerol (15-methyl-hexadecanoyl, iso-C17) + phosphate  (cytosol)

22. Isoheptadecanoyl-CDPdiacylglycerol-serine O-phosphatidyltransferase
   CDP-1,2-diisoheptadecanoylglycerol (15-methyl-hexadecanoyl, iso-C17) + L-serine -> CMP + H+ + Phosphatidylserine (15-methyl-hexadecanoyl, iso-C17)  (cytosol)

23. Isoheptadecanoyl-phosphatidylserine decarboxylase
   H+ + Phosphatidylserine (15-methyl-hexadecanoyl, iso-C17) -> CO2 + Phosphatidylethanolamine (15-methyl-hexadecanoyl, iso-C17)  (cytosol)

24. Isoheptadecanoyl-phosphatidic acid phosphatase
   H2O + 1,2-diisoheptadecanoyl-sn-glycerol 3-phosphate (15-methyl-hexadecanoyl, iso-C17) -> 1,2-Diisoheptadecanoyl-sn-glycerol + phosphate  (cytosol)

25. Isoheptadecanoyl-glycerol-3-phosphate O-acyltransferase
   Glycerol 3-phosphate + Fa11coa, Iso-C17:0 CoA Isoheptadecanoyl-CoA -> 1-isoheptadecanoyl-sn-glycerol 3-phosphate (15-methyl-hexadecanoyl, iso-C17) + CoA  (cytosol)

26. Anteisoheptadecanoyl-1-acylglycerol-3-phosphate O-acyltransferase
   1-anteisoheptadecanoyl-sn-glycerol 3-phosphate (14-methyl-hexadecanoyl, anteiso-C17) + Fa12coa,Anteiso-C17:0 CoA Anteisoheptadecanoyl-CoA -> CoA + 1,2-dianteisoheptadecanoyl-sn-glycerol 3-phosphate (14-methyl-hexadecanoyl, anteiso-C17)  (cytosol)
   Genes: BackhedF_2015__SID1_4M__bin.20.fa.RAST.CDS.1461 or BackhedF_2015__SID1_4M__bin.20.fa.RAST.CDS.1222

27. Anteisoheptadecanoyl-phosphatidate cytidylyltransferase
   CTP + H+ + 1,2-dianteisoheptadecanoyl-sn-glycerol 3-phosphate (14-methyl-hexadecanoyl, anteiso-C17) -> CDP-1,2-dianteisoheptadecanoylglycerol (14-methyl-hexadecanoyl, anteiso-C17) + Diphosphate  (cytosol)
   Genes: BackhedF_2015__SID1_4M__bin.20.fa.RAST.CDS.679

28. Anteisoheptadecanoyl-CDPdiacylglycerolsn-glycerol-3-phosphate 3-phosphatidyltransferase
   CDP-1,2-dianteisoheptadecanoylglycerol (14-methyl-hexadecanoyl, anteiso-C17) + Glycerol 3-phosphate -> CMP + H+ + Phosphatidylglycerophosphate (14-methyl-hexadecanoyl, anteiso-C17)  (cytosol)
   Genes: BackhedF_2015__SID1_4M__bin.20.fa.RAST.CDS.1321 or BackhedF_2015__SID1_4M__bin.20.fa.RAST.CDS.322

29. Anteisoheptadecanoyl-Phosphatidylglycerophosphate phosphohydrolase
   H2O + Phosphatidylglycerophosphate (14-methyl-hexadecanoyl, anteiso-C17) -> Phosphatidylglycerol (14-methyl-hexadecanoyl, anteiso-C17) + phosphate  (cytosol)

30. Anteisoheptadecanoyl-CDPdiacylglycerol-serine O-phosphatidyltransferase
   CDP-1,2-dianteisoheptadecanoylglycerol (14-methyl-hexadecanoyl, anteiso-C17) + L-serine -> CMP + H+ + Phosphatidylserine (14-methyl-hexadecanoyl, anteiso-C17)  (cytosol)

31. Anteisoheptadecanoyl-phosphatidylserine decarboxylase
   H+ + Phosphatidylserine (14-methyl-hexadecanoyl, anteiso-C17) -> CO2 + Phosphatidylethanolamine (14-methyl-hexadecanoyl, anteiso-C17)  (cytosol)

32. Anteisoheptadecanoyl-phosphatidic acid phosphatase
   H2O + 1,2-dianteisoheptadecanoyl-sn-glycerol 3-phosphate (14-methyl-hexadecanoyl, anteiso-C17) -> 1,2-Dianteisoheptadecanoyl-sn-glycerol + phosphate  (cytosol)

33. Anteisoheptadecanoyl-UDP-glucosyltransferase (monoglucosyl)
   1,2-Dianteisoheptadecanoyl-sn-glycerol + UDPglucose <-> H+ + Monoglucosyl-1,2 dianteisoheptadecanoylglycerol + UDP  (cytosol)

34. Anteisoheptadecanoyl-UDP-glucosyltransferase (diglucosyl)
   Monoglucosyl-1,2 dianteisoheptadecanoylglycerol + UDPglucose <-> Diglucosyl-1,2 dianteisoheptadecanoylglycerol + H+ + UDP  (cytosol)

35. Anteisoheptadecanoyl-glycerol-3-phosphate O-acyltransferase
   Fa12coa,Anteiso-C17:0 CoA Anteisoheptadecanoyl-CoA + Glycerol 3-phosphate -> 1-anteisoheptadecanoyl-sn-glycerol 3-phosphate (14-methyl-hexadecanoyl, anteiso-C17) + CoA  (cytosol)

36. Lysophospholipase L1 (2-acylglycerophosphotidate, n-C18:0)
   1-octadecanoyl-sn-glycerol 3-phosphate + H2O -> Glycerol 3-phosphate + H+ + Octadecanoate (n-C18:0)  (cytosol)
   Genes: BackhedF_2015__SID1_4M__bin.20.fa.RAST.CDS.1442

37. Glycerol-3-Phosphate Dehydrogenase (NAD), EC 1.1.1.8, 1.1.1.94
   Glycerol 3-phosphate + NAD+ <-> Dihydroxyacetone phosphate + H+ + NADH  (cytosol)
   Genes: BackhedF_2015__SID1_4M__bin.20.fa.RAST.CDS.1223

38. Phosphatidylglycerol synthase (n-C12:0), EC 2.7.8.5
   CDP-1,2-didodecanoylglycerol + Glycerol 3-phosphate -> CMP + H+ + Phosphatidylglycerophosphate (didodecanoyl, n-C12:0)  (cytosol)
   Genes: BackhedF_2015__SID1_4M__bin.20.fa.RAST.CDS.322 or BackhedF_2015__SID1_4M__bin.20.fa.RAST.CDS.1321

39. Phosphatidylglycerol synthase (n-C14:0)
   CDP-1,2-ditetradecanoylglycerol + Glycerol 3-phosphate -> CMP + H+ + Phosphatidylglycerophosphate (ditetradecanoyl, n-C14:0)  (cytosol)
   Genes: BackhedF_2015__SID1_4M__bin.20.fa.RAST.CDS.1321 or BackhedF_2015__SID1_4M__bin.20.fa.RAST.CDS.322

40. Phosphatidylglycerol synthase (n-C14:1)
   CDP-1,2-ditetradec-7-enoylglycerol + Glycerol 3-phosphate -> CMP + H+ + Phosphatidylglycerophosphate (ditetradec-7-enoyl, n-C14:1)  (cytosol)
   Genes: BackhedF_2015__SID1_4M__bin.20.fa.RAST.CDS.322 or BackhedF_2015__SID1_4M__bin.20.fa.RAST.CDS.1321

41. Phosphatidylglycerol synthase (n-C16:0), EC 2.7.8.5
   CDP-1,2-dihexadecanoylglycerol + Glycerol 3-phosphate -> CMP + H+ + Phosphatidylglycerophosphate (dihexadecanoyl, n-C16:0)  (cytosol)
   Genes: BackhedF_2015__SID1_4M__bin.20.fa.RAST.CDS.322 or BackhedF_2015__SID1_4M__bin.20.fa.RAST.CDS.1321

42. Phosphatidylglycerol synthase (n-C16:1), EC 2.7.8.5
   CDP-1,2-dihexadec-9-enoylglycerol + Glycerol 3-phosphate -> CMP + H+ + Phosphatidylglycerophosphate (dihexadec-9-enoyl, n-C16:1)  (cytosol)
   Genes: BackhedF_2015__SID1_4M__bin.20.fa.RAST.CDS.1321 or BackhedF_2015__SID1_4M__bin.20.fa.RAST.CDS.322

43. Phosphatidylglycerol synthase (n-C18:1), EC 2.7.8.5
   CDP-1,2-dioctadec-11-enoylglycerol + Glycerol 3-phosphate -> CMP + H+ + Phosphatidylglycerophosphate (dioctadec-11-enoyl, n-C18:1)  (cytosol)
   Genes: BackhedF_2015__SID1_4M__bin.20.fa.RAST.CDS.1321 or BackhedF_2015__SID1_4M__bin.20.fa.RAST.CDS.322

44. Anteisopentadecanoyl-CDPdiacylglycerolsn-glycerol-3-phosphate 3-phosphatidyltransferase
   CDP-1,2-dianteisopentadecanoylglycerol (12-methyl-tetradecanoyl, anteiso-C15) + Glycerol 3-phosphate -> CMP + H+ + Phosphatidylglycerophosphate (12-methyl-tetradecanoyl, anteiso-C15)  (cytosol)
   Genes: BackhedF_2015__SID1_4M__bin.20.fa.RAST.CDS.1321 or BackhedF_2015__SID1_4M__bin.20.fa.RAST.CDS.322

45. Isotetradecanoyl-CDPdiacylglycerolsn-glycerol-3-phosphate 3-phosphatidyltransferase
   CDP-1,2-diisotetradecanoylglycerol (12-methyl-tridecanoyl, iso-C14) + Glycerol 3-phosphate -> CMP + H+ + Phosphatidylglycerophosphate (12-methyltridecanoyl, iso-C14)  (cytosol)
   Genes: BackhedF_2015__SID1_4M__bin.20.fa.RAST.CDS.322 or BackhedF_2015__SID1_4M__bin.20.fa.RAST.CDS.1321

46. Isopentadecanoyl-CDPdiacylglycerolsn-glycerol-3-phosphate 3-phosphatidyltransferase
   CDP-1,2-diisopentadecanoylglycerol (13-methyl-tetradecanoyl, iso-C15) + Glycerol 3-phosphate -> CMP + H+ + Phosphatidylglycerophosphate (13-methyltetradecanoyl, iso-C15)  (cytosol)
   Genes: BackhedF_2015__SID1_4M__bin.20.fa.RAST.CDS.1321 or BackhedF_2015__SID1_4M__bin.20.fa.RAST.CDS.322

47. Isohexadecanoyl-CDPdiacylglycerolsn-glycerol-3-phosphate 3-phosphatidyltransferase
   CDP-1,2-diisohexadecanoylglycerol (14-methyl-pentadecanoyl, iso-C16) + Glycerol 3-phosphate -> CMP + H+ + Phosphatidylglycerophosphate (14-methylpentadecanoyl, iso-C16)  (cytosol)
   Genes: BackhedF_2015__SID1_4M__bin.20.fa.RAST.CDS.1321 or BackhedF_2015__SID1_4M__bin.20.fa.RAST.CDS.322

48. 1-octadecanoyl-sn-glycerol 3-phosphate O-acyltransferase (n-C18:0), EC 2.3.1.51
   1-octadecanoyl-sn-glycerol 3-phosphate + Octadecanoyl-ACP (n-C18:0ACP) -> Acyl carrier protein + 1,2-dioctadecanoyl-sn-glycerol 3-phosphate  (cytosol)
   Genes: BackhedF_2015__SID1_4M__bin.20.fa.RAST.CDS.1461 or BackhedF_2015__SID1_4M__bin.20.fa.RAST.CDS.1222

49. Lysophospholipase L1 (2-acylglycerophosphotidate, n-C14:0)
   1-tetradecanoyl-sn-glycerol 3-phosphate + H2O -> Glycerol 3-phosphate + H+ + Tetradecanoate (n-C14:0)  (cytosol)
   Genes: BackhedF_2015__SID1_4M__bin.20.fa.RAST.CDS.1442

50. Lysophospholipase L1 (2-acylglycerophosphotidate, n-C14:1)
   1-Acylglycerol-3P-7-Tetrade + H2O -> Glycerol 3-phosphate + H+ + 9E-Tetradecenoic Acid (N-C14:1)  (cytosol)
   Genes: BackhedF_2015__SID1_4M__bin.20.fa.RAST.CDS.1442

51. Lysophospholipase L1 (2-acylglycerophosphotidate, n-C16:0)
   1-hexadecanoyl-sn-glycerol 3-phosphate + H2O -> Glycerol 3-phosphate + H+ + Hexadecanoate (n-C16:0)  (cytosol)
   Genes: BackhedF_2015__SID1_4M__bin.20.fa.RAST.CDS.1442

52. Lysophospholipase L1 (2-acylglycerophosphotidate, n-C16:1)
   1-(9Z-Hexadecenoyl)-Glycero-3-Phosphate + H2O -> Glycerol 3-phosphate + H+ + Hexadecenoate (n-C16:1)  (cytosol)
   Genes: BackhedF_2015__SID1_4M__bin.20.fa.RAST.CDS.1442

53. Lysophospholipase L1 (2-acylglycerophosphotidate, n-C18:1)
   1-octadec-11-enoyl-sn-glycerol 3-phosphate + H2O -> Glycerol 3-phosphate + H+ + Octadecenoate (N-C18:1)  (cytosol)
   Genes: BackhedF_2015__SID1_4M__bin.20.fa.RAST.CDS.1442

54. Lysophospholipase L1 (2-acylglycerophosphoethanolamine, n-C12:0)
   1-Didecanoylglycerophosphoethanolamine (C12:0 Pe) + H2O -> Laurate + Sn-Glycero-3-phosphoethanolamine + H+  (cytosol)
   Genes: BackhedF_2015__SID1_4M__bin.20.fa.RAST.CDS.1442

55. Glycerophosphodiester phosphodiesterase (Glycerophosphoethanolamine), EC 3.1.4.2, 3.1.4.46
   Sn-Glycero-3-phosphoethanolamine + H2O -> Ethanolamine + Glycerol 3-phosphate + H+  (cytosol)
   Genes: BackhedF_2015__SID1_4M__bin.20.fa.RAST.CDS.1967

56. Lysophospholipase L1 (2-acylglycerophosphoethanolamine, n-C14:0)
   1-Myristoylglycerophosphoethanolamine (C14:0 Pe) + H2O -> Sn-Glycero-3-phosphoethanolamine + H+ + Tetradecanoate (n-C14:0)  (cytosol)
   Genes: BackhedF_2015__SID1_4M__bin.20.fa.RAST.CDS.1442

57. Lysophospholipase L1 (2-acylglycerophosphoethanolamine, n-C14:1)
   1-Acyl-sn-glycero-3-phosphoethanolamine (n-C14:1) + H2O -> Sn-Glycero-3-phosphoethanolamine + H+ + 9E-Tetradecenoic Acid (N-C14:1)  (cytosol)
   Genes: BackhedF_2015__SID1_4M__bin.20.fa.RAST.CDS.1442

58. Lysophospholipase L1 (2-acylglycerophosphoethanolamine, n-C16:0)
   1-Hexadecanoyl-sn-glycero-3-phosphoethanolamine + H2O -> Sn-Glycero-3-phosphoethanolamine + H+ + Hexadecanoate (n-C16:0)  (cytosol)
   Genes: BackhedF_2015__SID1_4M__bin.20.fa.RAST.CDS.1442

59. Lysophospholipase L1 (2-acylglycerophosphoethanolamine, n-C16:1)
   1-Hexadecenoylglycerophosphoethanolamine (C16:1 Pe, Delta 9) + H2O -> Sn-Glycero-3-phosphoethanolamine + H+ + Hexadecenoate (n-C16:1)  (cytosol)
   Genes: BackhedF_2015__SID1_4M__bin.20.fa.RAST.CDS.1442

60. Lysophospholipase L1 (2-acylglycerophosphoethanolamine, n-C18:0)
   1-Ocatdecanoyl-sn-glycero-3-phosphoethanolamine + H2O -> Sn-Glycero-3-phosphoethanolamine + H+ + Octadecanoate (n-C18:0)  (cytosol)
   Genes: BackhedF_2015__SID1_4M__bin.20.fa.RAST.CDS.1442

61. Lysophospholipase L1 (2-acylglycerophosphoethanolamine, n-C18:1)
   1-Oleoylglycerophosphoethanolamine (Delta 9) + H2O -> Sn-Glycero-3-phosphoethanolamine + H+ + Octadecenoate (N-C18:1)  (cytosol)
   Genes: BackhedF_2015__SID1_4M__bin.20.fa.RAST.CDS.1442

62. Lysophospholipase L1 (2-acylglycerophosphoglycerol, n-C12:0)
   1-Acyl-sn-glycero-3-phosphoglycerol (n-C12:0) + H2O -> Laurate + Glycerophosphoglycerol + H+  (cytosol)
   Genes: BackhedF_2015__SID1_4M__bin.20.fa.RAST.CDS.1442

63. Glycerophosphodiester phosphodiesterase (Glycerophosphoglycerol), EC 3.1.4.46
   Glycerophosphoglycerol + H2O -> Glycerol + Glycerol 3-phosphate + H+  (cytosol)
   Genes: BackhedF_2015__SID1_4M__bin.20.fa.RAST.CDS.1967

64. Lysophospholipase L1 (2-acylglycerophosphoglycerol, n-C14:0)
   1-Acyl-sn-glycero-3-phosphoglycerol (n-C14:0) + H2O -> Glycerophosphoglycerol + H+ + Tetradecanoate (n-C14:0)  (cytosol)
   Genes: BackhedF_2015__SID1_4M__bin.20.fa.RAST.CDS.1442

65. Lysophospholipase L1 (2-acylglycerophosphoglycerol, n-C14:1)
   1-Acyl-sn-glycero-3-phosphoglycerol (n-C14:1) + H2O -> Glycerophosphoglycerol + H+ + 9E-Tetradecenoic Acid (N-C14:1)  (cytosol)
   Genes: BackhedF_2015__SID1_4M__bin.20.fa.RAST.CDS.1442

66. Lysophospholipase L1 (2-acylglycerophosphoglycerol, n-C16:0)
   1-Acyl-sn-glycero-3-phosphoglycerol (n-C16:0) + H2O -> Glycerophosphoglycerol + H+ + Hexadecanoate (n-C16:0)  (cytosol)
   Genes: BackhedF_2015__SID1_4M__bin.20.fa.RAST.CDS.1442

67. Lysophospholipase L1 (2-acylglycerophosphoglycerol, n-C16:1)
   1-Acyl-sn-glycero-3-phosphoglycerol (n-C16:1) + H2O -> Glycerophosphoglycerol + H+ + Hexadecenoate (n-C16:1)  (cytosol)
   Genes: BackhedF_2015__SID1_4M__bin.20.fa.RAST.CDS.1442

68. Lysophospholipase L1 (2-acylglycerophosphoglycerol, n-C18:0)
   1-Acyl-sn-glycero-3-phosphoglycerol (n-C18:0) + H2O -> Glycerophosphoglycerol + H+ + Octadecanoate (n-C18:0)  (cytosol)
   Genes: BackhedF_2015__SID1_4M__bin.20.fa.RAST.CDS.1442

69. Lysophospholipase L1 (2-acylglycerophosphoglycerol, n-C18:1)
   1-Acyl-sn-glycero-3-phosphoglycerol (n-C18:1) + H2O -> Glycerophosphoglycerol + H+ + Octadecenoate (N-C18:1)  (cytosol)
   Genes: BackhedF_2015__SID1_4M__bin.20.fa.RAST.CDS.1442

70. Lysophospholipase L2 (2-acylglycerophosphotidate, n-C12:0), EC 3.1.1.5
   2-dodecanoyl-sn-glycerol 3-phosphate + H2O -> Laurate + Glycerol 3-phosphate + 2 H+  (cytosol)
   Genes: BackhedF_2015__SID1_4M__bin.20.fa.RAST.CDS.1442

71. Lysophospholipase L2 (2-acylglycerophosphotidate, n-C14:0), EC 3.1.1.5
   2-tetradecanoyl-sn-glycerol 3-phosphate + H2O -> Glycerol 3-phosphate + 2 H+ + Tetradecanoate (n-C14:0)  (cytosol)
   Genes: BackhedF_2015__SID1_4M__bin.20.fa.RAST.CDS.1442

72. Lysophospholipase L2 (2-acylglycerophosphotidate, n-C14:1), EC 3.1.1.5
   2-tetradec-7-enoyl-sn-glycerol 3-phosphate + H2O -> Glycerol 3-phosphate + 2 H+ + 9E-Tetradecenoic Acid (N-C14:1)  (cytosol)
   Genes: BackhedF_2015__SID1_4M__bin.20.fa.RAST.CDS.1442

73. Lysophospholipase L2 (2-acylglycerophosphotidate, n-C16:0), EC 3.1.1.5
   2-hexadecanoyl-sn-glycerol 3-phosphate + H2O -> Glycerol 3-phosphate + 2 H+ + Hexadecanoate (n-C16:0)  (cytosol)
   Genes: BackhedF_2015__SID1_4M__bin.20.fa.RAST.CDS.1442

74. Lysophospholipase L2 (2-acylglycerophosphotidate, n-C16:1)
   2-hexadec-9-enoyl-sn-glycerol 3-phosphate + H2O -> Glycerol 3-phosphate + 2 H+ + Hexadecenoate (n-C16:1)  (cytosol)
   Genes: BackhedF_2015__SID1_4M__bin.20.fa.RAST.CDS.1442

75. Lysophospholipase L2 (2-acylglycerophosphotidate, n-C18:0), EC 3.1.1.5
   2-octadecanoyl-sn-glycerol 3-phosphate + H2O -> Glycerol 3-phosphate + 2 H+ + Octadecanoate (n-C18:0)  (cytosol)
   Genes: BackhedF_2015__SID1_4M__bin.20.fa.RAST.CDS.1442

76. Lysophospholipase L2 (2-acylglycerophosphotidate, n-C18:1)
   2-octadec-11-enoyl-sn-glycerol 3-phosphate + H2O -> Glycerol 3-phosphate + 2 H+ + Octadecenoate (N-C18:1)  (cytosol)
   Genes: BackhedF_2015__SID1_4M__bin.20.fa.RAST.CDS.1442

77. Lysophospholipase L2 (2-acylglycerophosphoethanolamine, n-C12:0)
   2-Acyl-sn-glycero-3-phosphoethanolamine (n-C12:0) + H2O -> Laurate + Sn-Glycero-3-phosphoethanolamine + H+  (cytosol)
   Genes: BackhedF_2015__SID1_4M__bin.20.fa.RAST.CDS.1442

78. Lysophospholipase L2 (2-acylglycerophosphoethanolamine, n-C14:0)
   2-Acyl-sn-glycero-3-phosphoethanolamine (n-C14:0) + H2O -> Sn-Glycero-3-phosphoethanolamine + H+ + Tetradecanoate (n-C14:0)  (cytosol)
   Genes: BackhedF_2015__SID1_4M__bin.20.fa.RAST.CDS.1442

79. Lysophospholipase L2 (2-acylglycerophosphoethanolamine, n-C14:1)
   2-Acyl-sn-glycero-3-phosphoethanolamine (n-C14:1) + H2O -> Sn-Glycero-3-phosphoethanolamine + H+ + 9E-Tetradecenoic Acid (N-C14:1)  (cytosol)
   Genes: BackhedF_2015__SID1_4M__bin.20.fa.RAST.CDS.1442

80. Lysophospholipase L2 (2-acylglycerophosphoethanolamine, n-C16:0), EC 3.1.1.5
   2-Acyl-sn-glycero-3-phosphoethanolamine (n-C16:0) + H2O -> Sn-Glycero-3-phosphoethanolamine + H+ + Hexadecanoate (n-C16:0)  (cytosol)
   Genes: BackhedF_2015__SID1_4M__bin.20.fa.RAST.CDS.1442

81. Lysophospholipase L2 (2-acylglycerophosphoethanolamine, n-C16:1)
   2-Acyl-sn-glycero-3-phosphoethanolamine (n-C16:1) + H2O -> Sn-Glycero-3-phosphoethanolamine + H+ + Hexadecenoate (n-C16:1)  (cytosol)
   Genes: BackhedF_2015__SID1_4M__bin.20.fa.RAST.CDS.1442

82. Lysophospholipase L2 (2-acylglycerophosphoethanolamine, n-C18:0), EC 3.1.1.5
   2-Acyl-sn-glycero-3-phosphoethanolamine (n-C18:0) + H2O -> Sn-Glycero-3-phosphoethanolamine + H+ + Octadecanoate (n-C18:0)  (cytosol)
   Genes: BackhedF_2015__SID1_4M__bin.20.fa.RAST.CDS.1442

83. Lysophospholipase L2 (2-acylglycerophosphoethanolamine, n-C18:1)
   2-Acyl-sn-glycero-3-phosphoethanolamine (n-C18:1) + H2O -> Sn-Glycero-3-phosphoethanolamine + H+ + Octadecenoate (N-C18:1)  (cytosol)
   Genes: BackhedF_2015__SID1_4M__bin.20.fa.RAST.CDS.1442

84. Lysophospholipase L2 (2-acylglycerophosphoglycerol, n-C12:0)
   2-Acyl-sn-glycero-3-phosphoglycerol (n-C12:0) + H2O -> Laurate + Glycerophosphoglycerol + H+  (cytosol)
   Genes: BackhedF_2015__SID1_4M__bin.20.fa.RAST.CDS.1442

85. Lysophospholipase L2 (2-acylglycerophosphoglycerol, n-C14:0)
   2-Acyl-sn-glycero-3-phosphoglycerol (n-C14:0) + H2O -> Glycerophosphoglycerol + H+ + Tetradecanoate (n-C14:0)  (cytosol)
   Genes: BackhedF_2015__SID1_4M__bin.20.fa.RAST.CDS.1442

86. Lysophospholipase L2 (2-acylglycerophosphoglycerol, n-C14:1)
   2-Acyl-sn-glycero-3-phosphoglycerol (n-C14:1) + H2O -> Glycerophosphoglycerol + H+ + 9E-Tetradecenoic Acid (N-C14:1)  (cytosol)
   Genes: BackhedF_2015__SID1_4M__bin.20.fa.RAST.CDS.1442

87. Lysophospholipase L2 (2-acylglycerophosphoglycerol, n-C16:0)
   2-Acyl-sn-glycero-3-phosphoglycerol (n-C16:0) + H2O -> Glycerophosphoglycerol + H+ + Hexadecanoate (n-C16:0)  (cytosol)
   Genes: BackhedF_2015__SID1_4M__bin.20.fa.RAST.CDS.1442

88. Lysophospholipase L2 (2-acylglycerophosphoglycerol, n-C16:1)
   2-Acyl-sn-glycero-3-phosphoglycerol (n-C16:1) + H2O -> Glycerophosphoglycerol + H+ + Hexadecenoate (n-C16:1)  (cytosol)
   Genes: BackhedF_2015__SID1_4M__bin.20.fa.RAST.CDS.1442

89. Lysophospholipase L2 (2-acylglycerophosphoglycerol, n-C18:0)
   2-Acyl-sn-glycero-3-phosphoglycerol (n-C18:0) + H2O -> Glycerophosphoglycerol + H+ + Octadecanoate (n-C18:0)  (cytosol)
   Genes: BackhedF_2015__SID1_4M__bin.20.fa.RAST.CDS.1442

90. Lysophospholipase L2 (2-acylglycerophosphoglycerol, n-C18:1)
   2-Acyl-sn-glycero-3-phosphoglycerol (n-C18:1) + H2O -> Glycerophosphoglycerol + H+ + Octadecenoate (N-C18:1)  (cytosol)
   Genes: BackhedF_2015__SID1_4M__bin.20.fa.RAST.CDS.1442

91. Myristoyl-1-acylglycerol-3-phosphate O-acyltransferase
   1-tetradecanoyl-sn-glycerol 3-phosphate + Tetradecanoyl-CoA (n-C14:0CoA) -> CoA + 1,2-ditetradecanoyl-sn-glycerol 3-phosphate  (cytosol)
   Genes: BackhedF_2015__SID1_4M__bin.20.fa.RAST.CDS.1222 or BackhedF_2015__SID1_4M__bin.20.fa.RAST.CDS.1461

92. CDP-diacylglycerol synthetase (n-C14:0), EC 2.7.7.41
   CTP + H+ + 1,2-ditetradecanoyl-sn-glycerol 3-phosphate -> CDP-1,2-ditetradecanoylglycerol + Diphosphate  (cytosol)
   Genes: BackhedF_2015__SID1_4M__bin.20.fa.RAST.CDS.679

93. Palmitoyl-1-acylglycerol-3-phosphate O-acyltransferase
   1-hexadecanoyl-sn-glycerol 3-phosphate + Palmityl-CoA -> CoA + Phosphatidate-Bile-Pc-Pool  (cytosol)
   Genes: BackhedF_2015__SID1_4M__bin.20.fa.RAST.CDS.1461 or BackhedF_2015__SID1_4M__bin.20.fa.RAST.CDS.1222

94. CDP-diacylglycerol synthetase (n-C16:0), EC 2.7.7.41
   CTP + H+ + Phosphatidate-Bile-Pc-Pool -> CDP-1,2-dihexadecanoylglycerol + Diphosphate  (cytosol)
   Genes: BackhedF_2015__SID1_4M__bin.20.fa.RAST.CDS.679

95. Anteisopentadecanoyl-1-acylglycerol-3-phosphate O-acyltransferase
   1-anteisopentadecanoyl-sn-glycerol 3-phosphate (12-methyl-tetradecanoyl, anteiso-C15) + Fa4coa,Anteiso-C15:0 CoA Anteisopentadecanoyl-CoA -> CoA + H+ + 1,2-dianteisopentadecanoyl-sn-glycerol 3-phosphate (12-methyl-tetradecanoyl, anteiso-C15)  (cytosol)
   Genes: BackhedF_2015__SID1_4M__bin.20.fa.RAST.CDS.1222 or BackhedF_2015__SID1_4M__bin.20.fa.RAST.CDS.1461

96. Anteisopentadecanoyl-phosphatidate cytidylyltransferase
   CTP + H+ + 1,2-dianteisopentadecanoyl-sn-glycerol 3-phosphate (12-methyl-tetradecanoyl, anteiso-C15) -> CDP-1,2-dianteisopentadecanoylglycerol (12-methyl-tetradecanoyl, anteiso-C15) + Diphosphate  (cytosol)
   Genes: BackhedF_2015__SID1_4M__bin.20.fa.RAST.CDS.679

97. Isotetradecanoyl-1-acylglycerol-3-phosphate O-acyltransferase
   1-isotetradecanoyl-sn-glycerol 3-phosphate (12-methyl-tridecanoyl, iso-C14) + Fa1coa,Iso-C14:0 CoA Isotetradecanoyl-CoA -> CoA + H+ + 1,2-diisotetradecanoyl-sn-glycerol 3-phosphate (12-methyl-tridecanoyl, iso-C14)  (cytosol)
   Genes: BackhedF_2015__SID1_4M__bin.20.fa.RAST.CDS.1461 or BackhedF_2015__SID1_4M__bin.20.fa.RAST.CDS.1222

98. Isotetradecanoyl-phosphatidate cytidylyltransferase
   CTP + H+ + 1,2-diisotetradecanoyl-sn-glycerol 3-phosphate (12-methyl-tridecanoyl, iso-C14) -> CDP-1,2-diisotetradecanoylglycerol (12-methyl-tridecanoyl, iso-C14) + Diphosphate  (cytosol)
   Genes: BackhedF_2015__SID1_4M__bin.20.fa.RAST.CDS.679

99. Isopentadecanoyl-1-acylglycerol-3-phosphate O-acyltransferase
   1-isopentadecanoyl-sn-glycerol 3-phosphate (13-methyl-tetradecanoyl, iso-C15) + Fa3coa,Iso-C15:0 CoA Isopentadecanoyl-CoA -> CoA + H+ + 1,2-diisopentadecanoyl-sn-glycerol 3-phosphate (13-methyl-tetradecanoyl, iso-C15)  (cytosol)
   Genes: BackhedF_2015__SID1_4M__bin.20.fa.RAST.CDS.1222 or BackhedF_2015__SID1_4M__bin.20.fa.RAST.CDS.1461

100. Isopentadecanoyl-phosphatidate cytidylyltransferase
   CTP + H+ + 1,2-diisopentadecanoyl-sn-glycerol 3-phosphate (13-methyl-tetradecanoyl, iso-C15) -> CDP-1,2-diisopentadecanoylglycerol (13-methyl-tetradecanoyl, iso-C15) + Diphosphate  (cytosol)
   Genes: BackhedF_2015__SID1_4M__bin.20.fa.RAST.CDS.679

101. Isohexadecanoyl-1-acylglycerol-3-phosphate O-acyltransferase
   1-isohexadecanoyl-sn-glycerol 3-phosphate (14-methyl-pentadecanoyl, iso-C16) + Fa6coa,Iso-C16:0 CoA Isohexadecanoyl-CoA -> CoA + H+ + 1,2-diisohexadecanoyl-sn-glycerol 3-phosphate (14-methyl-pentadecanoyl, iso-C16)  (cytosol)
   Genes: BackhedF_2015__SID1_4M__bin.20.fa.RAST.CDS.1222 or BackhedF_2015__SID1_4M__bin.20.fa.RAST.CDS.1461

102. Isohexadecanoyl-phosphatidate cytidylyltransferase
   CTP + H+ + 1,2-diisohexadecanoyl-sn-glycerol 3-phosphate (14-methyl-pentadecanoyl, iso-C16) -> CDP-1,2-diisohexadecanoylglycerol (14-methyl-pentadecanoyl, iso-C16) + Diphosphate  (cytosol)
   Genes: BackhedF_2015__SID1_4M__bin.20.fa.RAST.CDS.679

103. 1-tetradecanoyl-sn-glycerol 3-phosphate O-acyltransferase (n-C12:0), EC 2.3.1.51
   1-Dodecanoyl-Glycero-3-Phosphate + Dodecanoyl-ACP (n-C12:0ACP) -> Acyl carrier protein + 1,2-didodecanoyl-sn-glycerol 3-phosphate  (cytosol)
   Genes: BackhedF_2015__SID1_4M__bin.20.fa.RAST.CDS.1222 or BackhedF_2015__SID1_4M__bin.20.fa.RAST.CDS.1461

104. CDP-diacylglycerol synthetase (n-C12:0), EC 2.7.7.41
   CTP + H+ + 1,2-didodecanoyl-sn-glycerol 3-phosphate -> CDP-1,2-didodecanoylglycerol + Diphosphate  (cytosol)
   Genes: BackhedF_2015__SID1_4M__bin.20.fa.RAST.CDS.679

105. 1-tetradecanoyl-sn-glycerol 3-phosphate O-acyltransferase (n-C14:0), EC 2.3.1.51
   1-tetradecanoyl-sn-glycerol 3-phosphate + Myristoyl-ACP (n-C14:0ACP) -> Acyl carrier protein + 1,2-ditetradecanoyl-sn-glycerol 3-phosphate  (cytosol)
   Genes: BackhedF_2015__SID1_4M__bin.20.fa.RAST.CDS.1461 or BackhedF_2015__SID1_4M__bin.20.fa.RAST.CDS.1222

106. 1-tetradec-7-enoyl-sn-glycerol 3-phosphate O-acyltransferase (n-C14:1), EC 2.3.1.51
   1-Acylglycerol-3P-7-Tetrade + Myristelaidyl-ACP -> Acyl carrier protein + 1,2-ditetradec-7-enoyl-sn-glycerol 3-phosphate  (cytosol)
   Genes: BackhedF_2015__SID1_4M__bin.20.fa.RAST.CDS.1461 or BackhedF_2015__SID1_4M__bin.20.fa.RAST.CDS.1222

107. CDP-diacylglycerol synthetase (n-C14:1), EC 2.7.7.41
   CTP + H+ + 1,2-ditetradec-7-enoyl-sn-glycerol 3-phosphate -> CDP-1,2-ditetradec-7-enoylglycerol + Diphosphate  (cytosol)
   Genes: BackhedF_2015__SID1_4M__bin.20.fa.RAST.CDS.679

108. 1-hexadecanoyl-sn-glycerol 3-phosphate O-acyltransferase (n-C16:0), EC 2.3.1.51
   1-hexadecanoyl-sn-glycerol 3-phosphate + Palmitoyl-ACP (n-C16:0ACP) -> Acyl carrier protein + Phosphatidate-Bile-Pc-Pool  (cytosol)
   Genes: BackhedF_2015__SID1_4M__bin.20.fa.RAST.CDS.1222 or BackhedF_2015__SID1_4M__bin.20.fa.RAST.CDS.1461

109. 1-hexadec-7-enoyl-sn-glycerol 3-phosphate O-acyltransferase (n-C16:1), EC 2.3.1.51
   1-(9Z-Hexadecenoyl)-Glycero-3-Phosphate + Cis-hexadec-9-enoyl-[acyl-carrier protein] (n-C16:1) -> Acyl carrier protein + 1,2-dihexadec-9-enoyl-sn-glycerol 3-phosphate  (cytosol)
   Genes: BackhedF_2015__SID1_4M__bin.20.fa.RAST.CDS.1461 or BackhedF_2015__SID1_4M__bin.20.fa.RAST.CDS.1222

110. CDP-diacylglycerol synthetase (n-C16:1), EC 2.7.7.41
   CTP + H+ + 1,2-dihexadec-9-enoyl-sn-glycerol 3-phosphate -> CDP-1,2-dihexadec-9-enoylglycerol + Diphosphate  (cytosol)
   Genes: BackhedF_2015__SID1_4M__bin.20.fa.RAST.CDS.679

111. 1-octadec-7-enoyl-sn-glycerol 3-phosphate O-acyltransferase (n-C18:1), EC 2.3.1.51
   1-octadec-11-enoyl-sn-glycerol 3-phosphate + Cis-octadec-11-enoyl-[acyl-carrier protein] (n-C18:1) -> Acyl carrier protein + 1,2-dioctadec-11-enoyl-sn-glycerol 3-phosphate  (cytosol)
   Genes: BackhedF_2015__SID1_4M__bin.20.fa.RAST.CDS.1461 or BackhedF_2015__SID1_4M__bin.20.fa.RAST.CDS.1222

112. CDP-diacylglycerol synthetase (n-C18:1), EC 2.7.7.41
   CTP + H+ + 1,2-dioctadec-11-enoyl-sn-glycerol 3-phosphate -> CDP-1,2-dioctadec-11-enoylglycerol + Diphosphate  (cytosol)
   Genes: BackhedF_2015__SID1_4M__bin.20.fa.RAST.CDS.679

113. Glycerophosphodiester Phosphodiesterase (Glycerophosphocholine), EC 3.1.4.2, 3.1.4.46
   Sn-Glycero-3-phosphocholine + H2O -> Choline + Glycerol 3-phosphate + H+  (cytosol)
   Genes: BackhedF_2015__SID1_4M__bin.20.fa.RAST.CDS.1967

114. Glycerophosphodiester phosphodiesterase (Glycerophosphoserine), EC 3.1.4.46
   Glycerophosphoserine + H2O -> Glycerol 3-phosphate + H+ + L-serine  (cytosol)
   Genes: BackhedF_2015__SID1_4M__bin.20.fa.RAST.CDS.1967

Genes: BackhedF_2015__SID1_4M__bin.20.fa.RAST.CDS.1442, BackhedF_2015__SID1_4M__bin.20.fa.RAST.CDS.1222, BackhedF_2015__SID1_4M__bin.20.fa.RAST.CDS.1461, BackhedF_2015__SID1_4M__bin.20.fa.RAST.CDS.679, BackhedF_2015__SID1_4M__bin.20.fa.RAST.CDS.1223, BackhedF_2015__SID1_4M__bin.20.fa.RAST.CDS.322, BackhedF_2015__SID1_4M__bin.20.fa.RAST.CDS.1321, BackhedF_2015__SID1_4M__bin.20.fa.RAST.CDS.1967

Subsystem: Glycerophospholipid metabolism